One subsystem of SGB_010 (petemeng/metagenomics-best-practices), a genome-scale metabolic model of an organism or community that the file does not name: 6 reactions and 5 genes.

- ATP + Shikimate -> H+ + ADP + 3-phosphoshikimate in the cytosol. ATP:shikimate 3-phosphotransferase (EC 2.7.1.71), encoded by SGB_010__k141_47662_22. KEGG R02412; MetaNetX MNXR104379.
- Phosphoenolpyruvate + 3-phosphoshikimate <-> Phosphate + 5-O--1-Carboxyvinyl-3-phosphoshikimate in the cytosol. Phosphoenolpyruvate:3-phosphoshikimate 5-O-(1-carboxyvinyl)-transferase (EC 2.5.1.19), encoded by SGB_010__k141_7626_197. KEGG R03460; MetaNetX MNXR103226.
- 5-O--1-Carboxyvinyl-3-phosphoshikimate -> Phosphate + Chorismate in the cytosol. 5-O-(1-Carboxyvinyl)-3-phosphoshikimate phosphate-lyase (chorismate-forming) (EC 4.2.3.5), encoded by SGB_010__k141_19177_47. KEGG R01714; MetaNetX MNXR96709.
- NADP + Shikimate <-> H+ + NADPH + 3-Dehydroshikimate in the cytosol. Shikimate:NADP+ 3-oxidoreductase (EC 1.1.1.25), encoded by SGB_010__k141_2938_26. KEGG R02413; MetaNetX MNXR104378.
- NADP + Shikimate <-> H+ + NADPH + 5-Dehydroshikimate in the cytosol. Shikimate:NADP+ 5-oxidoreductase (EC 1.1.1.25), encoded by SGB_010__k141_2938_26.
- 5-Dehydroquinate -> H2O + 3-Dehydroshikimate in the cytosol. 3-Dehydroquinate hydro-lyase (EC 4.2.1.10), encoded by SGB_010__k141_47662_36. KEGG R03084; MetaNetX MNXR97449.

Subsystem: chorismate biosynthesis from 3-dehydroquinate